Biosynthesis of various plant secondary metabolites - Vibrio sp. J383
KEGG pathway viz00999
Organism: Vibrio sp. J383 (Prokaryotes > Bacteria > other Gammaproteobacteria > Vibrio)
Derived from the reference map by orthology, which does not show that the pathway is active here.
Only part of this genome's gene assignments is listed here.
Class: Metabolism > Biosynthesis of other secondary metabolites

[Reactions]
* L-Methionine => S-Adenosyl-L-methionine. Orthophosphate + Diphosphate + S-Adenosyl-L-methionine <=> ATP + L-Methionine + H2O (R00177, EC 2.5.1.6). Catalysed by S-adenosylmethionine synthetase: metK (M4S28_15220).
* cis-beta-D-Glucosyl-2-hydroxycinnamate => cis-2-Hydroxycinnamate. cis-beta-D-Glucosyl-2-hydroxycinnamate + H2O <=> cis-2-Hydroxycinnamate + D-Glucose (R04998, EC 3.2.1.21). Catalysed by beta-glucosidase: bglX (M4S28_07145).
